Fatty Acids, Lipids, and Isoprenoids in an organism or community that the file does not name
Subsystem of m_model_modified (jdtibochab/coralme-models), a genome-scale metabolic model of an organism or community that the file does not name. It holds 8 reactions and 4 genes.

1. cardiolipin synthase (n-C12:0) (CLPNS120)
   2 Phosphatidylglycerol (didodecanoyl, n-C12:0) <=> cardiolipin (tetradodecanoyl, n-C12:0) + Glycerol  (cytosol)
   Genes: CLJU_c29040 or CLJU_c08890

2. cardiolipin synthase (n-C14:0) (CLPNS140)
   2 Phosphatidylglycerol (ditetradecanoyl, n-C14:0) <=> cardiolipin (tetratetradecanoyl, n-C14:0) + Glycerol  (cytosol)
   Genes: CLJU_c29040 or CLJU_c08890

3. cardiolipin synthase (n-C16:0) (CLPNS160)
   2 Phosphatidylglycerol (dihexadecanoyl, n-C16:0) <=> cardiolipin (tetrahexadecanoyl, n-C16:0) + Glycerol  (cytosol)
   Genes: CLJU_c29040 or CLJU_c08890

4. cardiolipin synthase (n-C16:1) (CLPNS161)
   2 Phosphatidylglycerol (dihexadec-9-enoyl, n-C16:1) <=> cardiolipin (tetrahexadec-9-enoyl, n-C16:1) + Glycerol  (cytosol)
   Genes: CLJU_c29040 or CLJU_c08890

5. cardiolipin synthase (n-C18:0) (CLPNS180)
   2 Phosphatidylglycerol (dioctadecanoyl, n-C18:0) <=> cardiolipin (tetraoctadecanoyl, n-C18:0) + Glycerol  (cytosol)
   Genes: CLJU_c29040 or CLJU_c08890

6. cardiolipin synthase (n-C18:1) (CLPNS181)
   2 Phosphatidylglycerol (dioctadec-11-enoyl, n-C18:1) <=> cardiolipin (tetraoctadec-11-enoyl, n-C18:1) + Glycerol  (cytosol)
   Genes: CLJU_c08890 or CLJU_c29040

7. farnesyltranstransferase (FRTT), EC 2.5.1.29
   Farnesyl diphosphate + Isopentenyl diphosphate => Geranylgeranyl diphosphate + Diphosphate  (cytosol)
   Genes: CLJU_c11150

8. 2C-methyl-D-erythritol 2,4 cyclodiphosphate dehydratase (MECDPDH2)
   2-C-methyl-D-erythritol 2,4-cyclodiphosphate + NADH => 1-hydroxy-2-methyl-2-(E)-butenyl 4-diphosphate + H2O + NAD+  (cytosol)
   Genes: CLJU_c13100

Genes: CLJU_c29040, CLJU_c08890, CLJU_c11150, CLJU_c13100